Porphyrin metabolism - Listeria monocytogenes 6179 (serotype 1/2a)
KEGG pathway lmoq00860
Organism: Listeria monocytogenes 6179 (serotype 1/2a) (Prokaryotes > Bacteria > Bacilli > Listeria)
Derived from the reference map by orthology, which does not show that the pathway is active here.
Class: Metabolism > Metabolism of cofactors and vitamins

Porphyrins are a group of chemical compounds with the backbone ring structure consisting of four linked pyrrole units. Metal complexes of porphyrins, as well as those of corrinoids with the one-carbon shorter ring structure, play important biological roles. They include iron-containing heme, magnesium-containing chlorophyll, nickel-containing coenzyme F430 and cobalt-containing cobamide (such as vitamin B12 coenzyme) as shown in this map.

## Cobalamin biosynthesis, anaerobic, uroporphyrinogen III => sirohydrochlorin => cobyrinate a,c-diamide (module M00924, complete in this genome)
1. Uroporphyrinogen III => Precorrin 2. 2 S-Adenosyl-L-methionine + Uroporphyrinogen III <=> 2 S-Adenosyl-L-homocysteine + Precorrin 2 (R03194, EC 2.1.1.107). Catalysed by uroporphyrinogen III methyltransferase / synthase: cobA (LM6179_01508).
2. Precorrin 2 => Sirohydrochlorin. Precorrin 2 + NAD+ <=> Sirohydrochlorin + NADH + H+ (R03947, EC 1.3.1.76). Catalysed by precorrin-2 dehydrogenase: LM6179_01448.
3. Sirohydrochlorin => Cobalt-sirohydrochlorin. Sirohydrochlorin + Cobalt ion <=> Cobalt-sirohydrochlorin + 2 H+ (R05807, EC 4.99.1.3). Catalysed by sirohydrochlorin cobaltochelatase: LM6179_01509.
4. Cobalt-sirohydrochlorin => Cobalt-factor III. Cobalt-sirohydrochlorin + S-Adenosyl-L-methionine <=> Cobalt-factor III + S-Adenosyl-L-homocysteine (R05808, EC 2.1.1.151). Catalysed by precorrin-2/cobalt-factor-2 C20-methyltransferase: LM6179_01510.
5. Cobalt-factor III => Cobalt-precorrin 4. S-Adenosyl-L-methionine + Cobalt-factor III + Reduced acceptor <=> S-Adenosyl-L-homocysteine + Cobalt-precorrin 4 + Acceptor (R11580, EC 2.1.1.272). Catalysed by precorrin-3B C17-methyltransferase / cobalt-factor III methyltransferase: cobJ (LM6179_01506).
6. Cobalt-precorrin 4 => Cobalt-precorrin 5A. Cobalt-precorrin 4 + S-Adenosyl-L-methionine <=> Cobalt-precorrin 5A + S-Adenosyl-L-homocysteine (R05810, EC 2.1.1.271). Catalysed by precorrin-4/cobalt-precorrin-4 C11-methyltransferase: LM6179_01504.
7. Cobalt-precorrin 5A => Cobalt-precorrin 5B. Cobalt-precorrin 5A + H2O <=> Cobalt-precorrin 5B + Acetaldehyde (R07772, EC 3.7.1.12). Catalysed by cobalt-precorrin 5A hydrolase: cbiG (LM6179_01505).
8. Cobalt-precorrin 5B => Cobalt-precorrin 6. Cobalt-precorrin 5B + S-Adenosyl-L-methionine <=> Cobalt-precorrin 6 + S-Adenosyl-L-homocysteine (R07773, EC 2.1.1.195). Catalysed by cobalt-precorrin-5B (C1)-methyltransferase: cbiD (LM6179_01501).
9. Cobalt-precorrin 6 => Cobalt-dihydro-precorrin 6. Cobalt-precorrin 6 + NADH + H+ <=> Cobalt-dihydro-precorrin 6 + NAD+ (R05812, EC 1.3.1.106). Catalysed by precorrin-6A/cobalt-precorrin-6A reductase: cobK (LM6179_01507).
10. Cobalt-dihydro-precorrin 6 => Cobalt-precorrin 7. Cobalt-dihydro-precorrin 6 + S-Adenosyl-L-methionine <=> Cobalt-precorrin 7 + S-Adenosyl-L-homocysteine + CO2 (R07774, EC 2.1.1.196). Catalysed by cobalt-precorrin-6B (C15)-methyltransferase: LM6179_01503.
11. Cobalt-precorrin 7 => Cobalt-precorrin 8. Cobalt-precorrin 7 + S-Adenosyl-L-methionine <=> Cobalt-precorrin 8 + S-Adenosyl-L-homocysteine (R07775, EC 2.1.1.289). Catalysed by cobalt-precorrin-7 (C5)-methyltransferase: LM6179_01502.
12. Cobalt-precorrin 8 <=> Cobyrinate (R05814, EC 5.4.99.60). Catalysed by precorrin-8X/cobalt-precorrin-8 methylmutase: LM6179_01500.
13. Cobyrinate => Cob(II)yrinate a,c diamide. Cobyrinate + 2 L-Glutamine + 2 ATP + 2 H2O <=> Cob(II)yrinate a,c diamide + 2 L-Glutamate + 2 ADP + 2 Orthophosphate (R05815, EC 6.3.5.11). Catalysed by cobyrinic acid a,c-diamide synthase: LM6179_01498.

## Heme biosynthesis, bacteria, glutamyl-tRNA => coproporphyrin III => heme (module M00926, complete in this genome)
1. L-Glutamyl-tRNA(Glu) => (S)-4-Amino-5-oxopentanoate. L-Glutamyl-tRNA(Glu) + NADPH + H+ <=> (S)-4-Amino-5-oxopentanoate + tRNA(Glu) + NADP+ (R04109, EC 1.2.1.70). Catalysed by glutamyl-tRNA reductase: hemA (LM6179_02307).
2. (S)-4-Amino-5-oxopentanoate => 5-Aminolevulinate. 5-Aminolevulinate <=> (S)-4-Amino-5-oxopentanoate (R02272, EC 5.4.3.8). Catalysed by glutamate-1-semialdehyde 2,1-aminomutase: hemL (LM6179_02303), LM6179_02441.
3. 5-Aminolevulinate => Porphobilinogen. 2 5-Aminolevulinate <=> Porphobilinogen + 2 H2O (R00036, EC 4.2.1.24). Catalysed by porphobilinogen synthase: hemB (LM6179_02304).
4. Porphobilinogen => Hydroxymethylbilane. 4 Porphobilinogen + H2O <=> Hydroxymethylbilane + 4 Ammonia (R00084, EC 2.5.1.61). Catalysed by hydroxymethylbilane synthase: hemC (LM6179_02306).
5. Hydroxymethylbilane => Uroporphyrinogen III. Hydroxymethylbilane <=> Uroporphyrinogen III + H2O (R03165, EC 4.2.1.75). Catalysed by uroporphyrinogen-III synthase: LM6179_02305; uroporphyrinogen III methyltransferase / synthase: cobA.
6. Uroporphyrinogen III => Coproporphyrinogen III. Uroporphyrinogen III <=> Coproporphyrinogen III + 4 CO2 (R03197, EC 4.1.1.37). Catalysed by uroporphyrinogen decarboxylase: hemE (LM6179_02992).
7. Coproporphyrinogen III => Coproporphyrin III. Coproporphyrinogen III + 3 Oxygen <=> Coproporphyrin III + 3 Hydrogen peroxide (R04178, EC 1.3.3.15). Catalysed by protoporphyrinogen/coproporphyrinogen III oxidase: hemG (LM6179_01198).
8. Coproporphyrin III => Fe-coproporphyrin III. Fe-coproporphyrin III + 2 H+ <=> Coproporphyrin III + Fe2+ (R11329, EC 4.99.1.9). Catalysed by protoporphyrin/coproporphyrin ferrochelatase: hemH (LM6179_02991).
9. Fe-coproporphyrin III => Heme. Fe-coproporphyrin III + 2 Hydrogen peroxide <=> Heme + 2 CO2 + 4 H2O (R11522, EC 1.3.98.5). Catalysed by hydrogen peroxide-dependent heme synthase: LM6179_02888.

## Heme biosynthesis, plants and bacteria, glutamate => heme (module M00121, partly present)
1. L-Glutamate => L-Glutamyl-tRNA(Glu). Reaction R05578. No gene is listed for this step.
2. L-Glutamyl-tRNA(Glu) => (S)-4-Amino-5-oxopentanoate. Reaction R04109 (hemA), as in step 1 of module M00926.
3. (S)-4-Amino-5-oxopentanoate => 5-Aminolevulinate. Reaction R02272 (hemL, LM6179_02441), as in step 2 of module M00926.
4. 5-Aminolevulinate => Porphobilinogen. Reaction R00036 (hemB), as in step 3 of module M00926.
5. Porphobilinogen => Hydroxymethylbilane. Reaction R00084 (hemC), as in step 4 of module M00926.
6. Hydroxymethylbilane => Uroporphyrinogen III. Reaction R03165 (LM6179_02305, cobA), as in step 5 of module M00926.
7. Uroporphyrinogen III => Coproporphyrinogen III. Reaction R03197 (hemE), as in step 6 of module M00926.
8. Coproporphyrinogen III => Protoporphyrinogen IX. Coproporphyrinogen III + 2 S-Adenosyl-L-methionine <=> Protoporphyrinogen IX + 2 CO2 + 2 L-Methionine + 2 5'-Deoxyadenosine (R06895, EC 1.3.98.3). Catalysed by oxygen-independent coproporphyrinogen III oxidase: hemW (LM6179_02222).
9. Protoporphyrinogen IX => Protoporphyrin. Protoporphyrinogen IX + 3 Oxygen <=> Protoporphyrin + 3 Hydrogen peroxide (R03222, EC 1.3.3.4). Catalysed by protoporphyrinogen/coproporphyrinogen III oxidase: hemG.
10. Protoporphyrin => Heme. Protoporphyrin + Fe2+ <=> Heme + 2 H+ (R00310, EC 4.98.1.1). Catalysed by protoporphyrin/coproporphyrin ferrochelatase: hemH.

## Cobalamin biosynthesis, cobyrinate a,c-diamide => cobalamin (module M00122, partly present)
1. Cob(II)yrinate a,c diamide => Adenosyl cobyrinate a,c diamide. 2 ATP + 2 Cob(II)yrinate a,c diamide + [Reduced NADPH---hemoprotein reductase] <=> 2 Triphosphate + 2 Adenosyl cobyrinate a,c diamide + [Oxidized NADPH---hemoprotein reductase] (R12184, EC 2.5.1.17). Catalysed by cob(I)alamin adenosyltransferase: LM6179_01516.
2. Adenosyl cobyrinate a,c diamide => Adenosyl cobyrinate hexaamide. Adenosyl cobyrinate a,c diamide + 4 L-Glutamine + 4 ATP + 4 H2O <=> Adenosyl cobyrinate hexaamide + 4 L-Glutamate + 4 Orthophosphate + 4 ADP (R05225, EC 6.3.5.10). Catalysed by adenosylcobyric acid synthase: LM6179_01515.
3. Adenosyl cobyrinate hexaamide => Adenosyl cobinamide. ATP + Adenosyl cobyrinate hexaamide + (R)-1-Aminopropan-2-ol <=> ADP + Orthophosphate + Adenosyl cobinamide (R07302, EC 6.3.1.10). Catalysed by adenosylcobinamide-phosphate synthase: cbiB (LM6179_01499).
4. Adenosyl cobinamide => Adenosyl cobinamide phosphate. Adenosyl cobinamide + ATP <=> Adenosyl cobinamide phosphate + ADP (R05221, EC 2.7.1.156). Catalysed by adenosylcobinamide kinase / adenosylcobinamide-phosphate guanylyltransferase: cobU (LM6179_01454). Alternatively: Adenosyl cobinamide + GTP <=> Adenosyl cobinamide phosphate + GDP (R06558, EC 2.7.1.156). Catalysed by adenosylcobinamide kinase / adenosylcobinamide-phosphate guanylyltransferase: cobU.
- Alternative to steps 3-4: Adenosyl cobyrinate hexaamide => Adenosyl cobinamide phosphate. Adenosyl cobyrinate hexaamide + D-1-Aminopropan-2-ol O-phosphate + ATP <=> Adenosyl cobinamide phosphate + ADP + Orthophosphate (R06529, EC 6.3.1.10). Catalysed by adenosylcobinamide-phosphate synthase: cbiB.
5. Adenosyl cobinamide phosphate => Adenosine-GDP-cobinamide. Adenosyl cobinamide phosphate + GTP <=> Adenosine-GDP-cobinamide + Diphosphate (R05222, EC 2.7.7.62). Catalysed by adenosylcobinamide kinase / adenosylcobinamide-phosphate guanylyltransferase: cobU.
6. New starting compound: Dimethylbenzimidazole => N1-(5-Phospho-alpha-D-ribosyl)-5,6-dimethylbenzimidazole. Reaction R04148. No gene is listed for this step.
7. N1-(5-Phospho-alpha-D-ribosyl)-5,6-dimethylbenzimidazole => alpha-Ribazole. N1-(5-Phospho-alpha-D-ribosyl)-5,6-dimethylbenzimidazole + H2O <=> alpha-Ribazole + Orthophosphate (R04594, EC 3.1.3.73). Catalysed by alpha-ribazole phosphatase: cobC (LM6179_01456).
8. Adenosine-GDP-cobinamide + alpha-Ribazole => Cobamide coenzyme. Cobamide coenzyme + GMP <=> Adenosine-GDP-cobinamide + alpha-Ribazole (R05223, EC 2.7.8.26). Catalysed by adenosylcobinamide-GDP ribazoletransferase: cobS (LM6179_01455).

## Cobalamin biosynthesis, aerobic, uroporphyrinogen III => precorrin 2 => cobyrinate a,c-diamide (module M00925, partly present)
1. Uroporphyrinogen III => Precorrin 2. Reaction R03194 (cobA), as in step 1 of module M00924.
2. Precorrin 2 => Precorrin 3A. S-Adenosyl-L-methionine + Precorrin 2 <=> S-Adenosyl-L-homocysteine + Precorrin 3A + H+ (R03948, EC 2.1.1.130). Catalysed by precorrin-2/cobalt-factor-2 C20-methyltransferase: LM6179_01510.
3. Precorrin 3A => Precorrin 3B. Reaction R05217. No gene is listed for this step.
4. Precorrin 3B => Precorrin 4. S-Adenosyl-L-methionine + Precorrin 3B <=> S-Adenosyl-L-homocysteine + Precorrin 4 (R05180, EC 2.1.1.131). Catalysed by precorrin-3B C17-methyltransferase / cobalt-factor III methyltransferase: cobJ.
5. Precorrin 4 => Precorrin 5. S-Adenosyl-L-methionine + Precorrin 4 <=> S-Adenosyl-L-homocysteine + Precorrin 5 (R05181, EC 2.1.1.133). Catalysed by precorrin-4/cobalt-precorrin-4 C11-methyltransferase: LM6179_01504.
6. Precorrin 5 => Precorrin 6X. Reaction R05219. No gene is listed for this step.
7. Precorrin 6X => Precorrin 6Y. Precorrin 6Y + NADP+ <=> Precorrin 6X + NADPH + H+ (R05150, EC 1.3.1.54). Catalysed by precorrin-6A/cobalt-precorrin-6A reductase: cobK.
8. Precorrin 6Y => Precorrin 8X. Reaction R05149. No gene is listed for this step.
9. Precorrin 8X <=> Hydrogenobyrinate (R05177, EC 5.4.99.61). Catalysed by precorrin-8X/cobalt-precorrin-8 methylmutase: LM6179_01500.
10. Hydrogenobyrinate => Hydrogenobyrinate a,c diamide. Hydrogenobyrinate + 2 L-Glutamine + 2 ATP + 2 H2O <=> Hydrogenobyrinate a,c diamide + 2 Orthophosphate + 2 L-Glutamate + 2 ADP (R05224, EC 6.3.5.9). Catalysed by cobyrinic acid a,c-diamide synthase: LM6179_01498.
11. Hydrogenobyrinate a,c diamide => Cob(II)yrinate a,c diamide. Reaction R05227. No gene is listed for this step.

## Further reactions
- Cob(I)yrinate a,c diamide => Adenosyl cobyrinate a,c diamide. Cob(I)yrinate a,c diamide + ATP <=> Adenosyl cobyrinate a,c diamide + Triphosphate (R05220, EC 2.5.1.17). Catalysed by cob(I)alamin adenosyltransferase: LM6179_01516.
- Uroporphyrinogen I => Coproporphyrinogen I. Uroporphyrinogen I <=> Coproporphyrinogen I + 4 CO2 (R04972, EC 4.1.1.37). Catalysed by uroporphyrinogen decarboxylase: hemE.
- Heme => Heme O. Heme + H2O + trans,trans-Farnesyl diphosphate <=> Heme O + Diphosphate (R07411, EC 2.5.1.141). Catalysed by heme o synthase: cyoE (LM6179_02828).
- Heme => 5-Oxo-delta-bilirubin + Fe2+. Heme + 5 Reduced acceptor + 4 Oxygen <=> 5-Oxo-delta-bilirubin + Fe2+ + Formaldehyde + 5 Acceptor + 4 H2O (R10468, EC 1.14.99.48). Catalysed by heme oxygenase (staphylobilin-producing): isdG (LM6179_00783).
- Cob(I)alamin => Cobamide coenzyme. ATP + Cob(I)alamin <=> Triphosphate + Cobamide coenzyme (R01492, EC 2.5.1.154, 2.5.1.17). Catalysed by cob(I)alamin adenosyltransferase: LM6179_01516; ethanolamine utilization cobalamin adenosyltransferase: LM6179_01488.
- L-Threonine => L-Threonine O-3-phosphate. L-Threonine + ATP <=> L-Threonine O-3-phosphate + ADP (R06531, EC 2.7.1.177). Catalysed by L-threonine kinase: LM6179_01477.
- L-Threonine O-3-phosphate => D-1-Aminopropan-2-ol O-phosphate. L-Threonine O-3-phosphate <=> D-1-Aminopropan-2-ol O-phosphate + CO2 (R06530, EC 4.1.1.81). Catalysed by threonine-phosphate decarboxylase: cobD (LM6179_01476).
- Cobinamide => Adenosyl cobinamide. ATP + Cobinamide <=> Triphosphate + Adenosyl cobinamide (R07268, EC 2.5.1.17). Catalysed by cob(I)alamin adenosyltransferase: LM6179_01516.

## Other genes on the map
- LM6179_02829: heme

## Modules complete in this genome
- Heme biosynthesis, bacteria, glutamyl-tRNA => coproporphyrin III => heme (M00926)
- Cobalamin biosynthesis, anaerobic, uroporphyrinogen III => sirohydrochlorin => cobyrinate a,c-diamide (M00924)
